One subsystem of AGORA2 Staphylococcus aureus subsp aureus 21252, a genome-scale metabolic model of Staphylococcus aureus subsp aureus 21252, version 2.01: 14 reactions and 12 genes.

reaction | equation | compartment | EC | gene rule | PMID
3,4-Dihydroxy-2-butanone-4-phosphate synthase | D-ribulose 5-phosphate(2-) -> 3,4-dihydroxy-2-butanone 4-phosphate + Formate + H+ | cytosol | 4.1.99.12 | 904743.3.1879_6.peg | -
riboflavin synthase | 4-(1-D-Ribitylamino)-5-aminouracil + 3,4-dihydroxy-2-butanone 4-phosphate -> 6,7-Dimethyl-8-(1-D-ribityl)lumazine + 2 H2O + phosphate | cytosol | 2.5.1.9 | 904743.3.1878_8.peg | -
riboflavin synthase | 2 6,7-Dimethyl-8-(1-D-ribityl)lumazine -> 4-(1-D-Ribitylamino)-5-aminouracil + Riboflavin | cytosol | 2.5.1.9 | 904743.3.1880_10.peg | -
Riboflavin Kinase | ATP + Riboflavin -> ADP + FMN + H+ | cytosol | 2.7.1.26 | 904743.3.556_19_17.peg | -
FMN Adenylyltransferase | ATP + FMN + H+ -> FAD + Diphosphate | cytosol | 2.7.7.2 | 904743.3.556_19_17.peg | -
FMN reductase | FMN + H+ + NADH -> Reduced FMN + NAD+ | cytosol | 1.5.1.29 | SA21252_RS12500 | -
diaminohydroxyphosphoribosylaminopryrimidine deaminase (25drapp) | 2,5-Diamino-6-(ribosylamino)-4-(3H)-pyrimidinone 5-phosphate + H2O + H+ -> 5-Amino-6-(5-phosphoribosylamino)uracil + Ammonium | cytosol | 3.5.4.26 | 904743.3.1881_2_5.peg | -
5-amino-6-(5-phosphoribosylamino)uracil reductase | 5-Amino-6-(5-phosphoribosylamino)uracil + H+ + NADPH -> 5-Amino-6-(5-phosphoribitylamino)uracil + NADP+ | cytosol | 1.1.1.193 | 904743.3.1881_2_5.peg | -
pyrimidine phosphatase | 5-Amino-6-(5-phosphoribitylamino)uracil + H2O -> 4-(1-D-Ribitylamino)-5-aminouracil + phosphate | cytosol | 3.1.3.- | 904743.3.1426.peg | -
Ferroxidase | 4 Fe2+ + 4 H+ + O2 -> 4 Fe3+ + 2 H2O | cytosol | 1.16.3.1 | SA21252_RS10480 | -
GTP cyclohydrolase II | GTP + 3 H2O -> 2,5-Diamino-6-hydroxy-4-(5-phosphoribosylamino)-pyrimidine + Formate + 2 H+ + Diphosphate | cytosol | 3.5.4.25 | 904743.3.1879_6.peg | -
diaminohydroxyphosphoribosylaminopyrimidine deaminase | 2,5-Diamino-6-hydroxy-4-(5-phosphoribosylamino)-pyrimidine + H2O + H+ -> 5-Amino-6-(5-phosphoribosylamino)uracil + Ammonium | cytosol | 3.5.4.26 | SA21252_RS13625 and SA21252_RS13625 | -
GTP diphosphokinase | ATP + GTP -> AMP + Guanosine 3-diphosphate 5-triphosphate + H+ | cytosol | 2.7.6.5 | SA21252_RS12980 or SA21252_RS14180 | -
5-Nucleotidase (dTMP) | H2O + NMN -> phosphate + N-Ribosylnicotinamide | cytosol | 3.1.3.35, 3.1.3.5, 3.1.3.89 | SA21252_RS12915 | -

Genes: 904743.3.1881_2_5.peg, 904743.3.1879_6.peg, SA21252_RS13625, SA21252_RS10480, 904743.3.556_19_17.peg, SA21252_RS12500, SA21252_RS12980, SA21252_RS14180, SA21252_RS12915, 904743.3.1426.peg, 904743.3.1878_8.peg, 904743.3.1880_10.peg

Subsystem: Vitamin B2 metabolism